2420309.3 (emmamglass/PATHGENN): Methane metabolism
Organism: Streptococcus sp. FDAARGOS_521
7 reactions and 7 genes.
The model file names no subsystems; reactions are grouped by the subsystem or pathway that their identifiers have in BiGG, VMH, KEGG or MetaCyc, so a group may be only a fragment of its pathway.
The model names genes by KEGG entries, such as sag:SAG1074. These are probably homologs, not this organism's own genes.

1. 5,10-methylenetetrahydromethanopterin:glycine hydroxymethyltransferase, EC 2.1.2.-, 2.1.2.1
   H4MPT + L-Serine <-> 5,10-Methylenetetrahydromethanopterin + H2O + Glycine  (cytosol)
   Genes: sag:SAG1074

2. rxn07849, EC 1.2.99.5
   Formylmethanofuran + H2O <-> Methanofuran + Formate  (cytosol)
   Genes: mhi:Mhar_0798

3. Fructose-Bisphosphate Aldolase, Putative, EC 4.1.2.13
   Glycerone-phosphate + Glyceraldehyde3-phosphate <-> D-fructose-1,6-bisphosphate  (cytosol)
   Genes: sag:SAG0127

4. Phosphofructokinase, EC 2.7.1.11
   D-fructose-6-phosphate + ATP <-> D-fructose-1,6-bisphosphate + ADP + H+  (cytosol)
   Genes: sag:SAG0940

5. Fructose-1,6-Bisphosphatase, Putative / D-Fructose-1,6-Bisphosphate 1-Phosphohydrolase, Putative / Fbpase, Putative, EC 3.1.3.11
   H2O + D-fructose-1,6-bisphosphate <-> Phosphate + D-fructose-6-phosphate  (cytosol)
   Genes: sag:SAG0516

6. D-Arabino-Hex-3-Ulose-6-Phosphate Isomerase, EC 5.3.1.27
   D-arabino-6-Phospho-hex-3-ulose <-> D-fructose-6-phosphate  (cytosol)
   Genes: mst:Msp_0247

7. (2S)-Lactyl-2-Diphospho-5'-Guanosine:7,8-Didemethyl-8-Hydroxy-5-Deazariboflavin Lactylphosphotransferase, EC 2.7.8.28
   7,8-didemethyl-8-hydroxy-5-deazariboflavin + lactyl-(2)-diphospho-(5')-guanosine -> 10-[(2S,3S,4R)-5-{[(1S)-1-carboxylatoethyl phosphonato]oxy}-2,3,4-trihydroxypentyl]-8-hydroxy- 2,4-dioxo-2H,3H,4H,10H-pyrimido[4,5-b]quinolin-3-ide + H+ + GMP  (cytosol)
   Genes: msj:MSSAC_0660

Genes: sag:SAG0940, sag:SAG1074, mhi:Mhar_0798, sag:SAG0127, mst:Msp_0247, sag:SAG0516, msj:MSSAC_0660